One subsystem of Gut microbiome atlas model msp_0133, a genome-scale metabolic model of Coprococcus sp. 2789STDY5608819 / [Clostridium] sp. CAG:264 (metagenomic species pangenome msp_0133): 5 reactions.
The model file names no subsystems; reactions are grouped by the subsystem or pathway that their identifiers have in BiGG, VMH, KEGG or MetaCyc, so a group may be only a fragment of its pathway.

1. 1-Alkyl-2-acetyl-sn-glycero-3-phosphocholine acetohydrolase, EC 3.1.1.47
   H2O + 2-Acetyl-1-alkyl-sn-glycero-3-phosphocholine => Acetate + H+ + 1-Alkyl-sn-glycero-3-phosphocholine  (cytosol)

2. rxn06663, EC 1.1.1.101
   NADPH + H+ + O-Alkylglycerone phosphate => NADP + 1-Alkyl-sn-glycero-3-phosphate  (cytosol)

3. Acetyl-CoA:1-alkyl-sn-glycero-3-phosphate 2-O-acetyltransferase, EC 2.3.1.51
   Acyl-CoA + 1-Alkyl-sn-glycero-3-phosphate => CoA + 2-Acyl-1-alkyl-sn-glycero-3-phosphate  (cytosol)

4. Plasmenylethanolamine 2-acylhydrolase, EC 3.1.1.4
   H2O + Plasmenylethanolamine => Carboxylic acid + H+ + 1-Alkenylglycerophosphoethanolamine  (cytosol)

5. Plasmanylcholine 2-acylhydrolase, EC 3.1.1.4
   H2O + 1-Radyl-2-acyl-sn-glycero-3-phosphocholine => Carboxylic acid + H+ + 1-Alkyl-sn-glycero-3-phosphocholine  (cytosol)

Subsystem: Ether lipid metabolism